Synthesis and degradation of ketone bodies in Lactobacillus salivarius (strain CECT 5713)
Subsystem of Path2Models BMID000000142395, a genome-scale metabolic model of Lactobacillus salivarius (strain CECT 5713). It holds 2 reactions and 2 genes.
The model assigns no subsystems; reactions are grouped by the KEGG pathway of their KEGG reaction, so a group may be only a fragment of its pathway. Arrows are two-way because the pipeline did not curate directions.

1. acetyl-CoA:acetoacetyl-CoA C-acetyltransferase (thioester-hydrolysing, carboxymethyl-forming), EC 2.3.3.10, 4.1.3.5
   H(+) + CoA + (3S)-3-hydroxy-3-methylglutaryl-CoA(5-) <-> acetoacetyl-CoA(4-) + H2O + acetyl-CoA(4-)  (intracellular)
   Genes: HN6_00481

2. Acetoacetate carboxy-lyase (acetone-forming), EC 4.1.1.4
   H(+) + acetoacetate <-> CO(2) + acetone  (intracellular)
   Genes: HN6_00115